One subsystem of AGORA2 Fulvimarina pelagi DSM 15513, a genome-scale metabolic model of Fulvimarina pelagi DSM 15513, version 2.01: 16 reactions and 5 genes.

reaction | equation | compartment | EC | gene rule | PMID
Chorismate pyruvate lyase | chorismate -> 4-hydroxybenzoate + Pyruvate | cytosol | 4.1.3.40 | - | -
Hydroxybenzoate octaprenyltransferase | 4-hydroxybenzoate + all-trans-Octaprenyl diphosphate -> 3-Octaprenyl-4-hydroxybenzoate + Diphosphate | cytosol | 2.5.1.39 | AUL26_RS11715 | -
Octaprenyl-hydroxybenzoate decarboxylase | 3-Octaprenyl-4-hydroxybenzoate + H+ -> 2-Octaprenylphenol + CO2 | cytosol | 4.1.1.- | - | -
R04987 | 2-Octaprenylphenol + H+ + NADPH + O2 -> 2-Octaprenyl-6-hydroxyphenol + H2O + NADP+ | cytosol | 1.14.13.- | AUL26_RS02625 | -
2-octaprenyl-6-hydroxyphenol methylase | 2-Octaprenyl-6-hydroxyphenol + S-Adenosyl-L-methionine -> 2-Octaprenyl-6-methoxyphenol + S-Adenosyl-L-homocysteine + H+ | cytosol | 2.1.1.222, 2.1.1.64 | AUL26_RS08015 | -
2-octaprenyl-6-methoxyphenol hydroxylase | 2-Octaprenyl-6-methoxyphenol + O2 -> 2-Octaprenyl-6-methoxy-1,4-benzoquinone + H2O | cytosol | 1.14.13.- | AUL26_RS01225 or AUL26_RS05995 | -
2-octaprenyl-6-methoxyphenol hydroxylase (anaerobic) | 2-Octaprenyl-6-methoxyphenol + 2 ATP + 3 H2O + NAD+ -> 2-Octaprenyl-6-methoxy-1,4-benzoquinol + 2 ADP + 3 H+ + NADH + 2 phosphate | cytosol | 1.14.13.- | - | -
2-Octaprenyl-6-methoxy-benzoquinol methylase | 2-Octaprenyl-6-methoxy-1,4-benzoquinol + S-Adenosyl-L-methionine -> 2-Octaprenyl-3-methyl-6-methoxy- 1,4-benzoquinol + S-Adenosyl-L-homocysteine + H+ | cytosol | 2.1.1.201 | - | -
2-Octaprenyl-3-methyl-6-methoxy-1,4-benzoquinol hydroxylase (anaerobic) | 2-Octaprenyl-3-methyl-6-methoxy- 1,4-benzoquinol + 2 ATP + 3 H2O + NAD+ -> 2-Octaprenyl-3-methyl-5-hydroxy-6-methoxy-1,4-benzoquinol + 2 ADP + 3 H+ + NADH + 2 phosphate | cytosol | 1.14.13.- | - | -
3-Dimethylubiquinonol 3-methyltransferase | 2-Octaprenyl-3-methyl-5-hydroxy-6-methoxy-1,4-benzoquinol + S-Adenosyl-L-methionine -> S-Adenosyl-L-homocysteine + H+ + Ubiquinol-8 | cytosol | 2.1.1.64 | - | -
S-adenosylmethione:2-demthylmenaquinone methyltransferase (menaquinone 7), reversed | S-Adenosyl-L-homocysteine + H+ + Menaquinone 7 -> 2-Demethylmenaquinone 7 + S-Adenosyl-L-methionine | cytosol | 2.1.1.163 | - | -
1,4-dihydroxy-2-naphthoate polyprenyltransferase | 2-Demethylmenaquinone 7 + CO2 + NADH + Diphosphate -> 1,4-Dihydroxy-2-naphthoate + all-trans-Heptaprenyl diphosphate + NAD+ | cytosol | 2.5.1.74 | - | -
1,4-dihydroxy-2-naphthoate octaprenyltransferase | 1,4-Dihydroxy-2-naphthoate + H+ + all-trans-Octaprenyl diphosphate -> 2-Demethylmenaquinol 8 + CO2 + Diphosphate | cytosol | 2.5.1.74 | - | -
S-adenosylmethione:2-demthylmenaquinole methyltransferase (menaquinone 8) | 2-Demethylmenaquinol 8 + S-Adenosyl-L-methionine -> S-Adenosyl-L-homocysteine + H+ + Menaquinol 8 | cytosol | 2.1.1.163 | - | -
3-demethylubiquinone-9 3-o-methyltransferase | S-Adenosyl-L-methionine + 2-Octaprenyl-3-methyl-5-hydroxy-6-methoxy-1,4-benzoquinone <-> S-Adenosyl-L-homocysteine + Ubiquinone-8 | cytosol | 2.1.1.64 | AUL26_RS08015 | -
2-Octaprenylphenol hydroxylase (anaerobic) | 2-Octaprenylphenol + 2 ATP + 3 H2O + NAD+ -> 2-Octaprenyl-6-hydroxyphenol + 2 ADP + 3 H+ + NADH + 2 phosphate | cytosol | - | - | -

Subsystem: Ubiquinone and other terpenoid-quinone biosynthesis